One subsystem of 184870.0 (lanl/friendlyNets), a genome-scale metabolic model of Varibaculum cambriense: 13 reactions and 7 genes.
The model file names no subsystems; reactions are grouped by the subsystem or pathway that their identifiers have in BiGG, VMH, KEGG or MetaCyc, so a group may be only a fragment of its pathway.

reaction | equation | compartment | EC | gene rule | PMID
N-Succinyl-L-2,6-diaminoheptanedioate:2-oxoglutarate amino-transferase | N-Succinyl-L-2,6-diaminopimelate + 2-Oxoglutarate ⇌ N-Succinyl-L-2-amino-6-oxopimelate + L-Glutamate | cytosol | 2.6.1.17 | WP_101930556.1 | -
L-aspartate-4-semialdehyde hydro-lyase [adding pyruvate and cyclizing; (2S,4S)-4-hydroxy-2,3,4,5-tetrahydrodipicolinate-forming] | Pyruvate + L-Aspartate4-semialdehyde ⇌ (2S,4S)-4-Hydroxy-2,3,4,5-tetrahydrodipicolinate + H2O + H+ | cytosol | 4.3.3.7 | WP_101929137.1 | -
2,3,4,5-tetrahydrodipicolinate:NADP+ 4-oxidoreductase | H2O + NADP + tetrahydrodipicolinate ⇌ NADPH + H+ + (2S,4S)-4-Hydroxy-2,3,4,5-tetrahydrodipicolinate | cytosol | - | WP_257876323.1 | -
2,3,4,5-tetrahydrodipicolinate:NAD+ 4-oxidoreductase | H2O + NAD + tetrahydrodipicolinate ⇌ NADH + H+ + (2S,4S)-4-Hydroxy-2,3,4,5-tetrahydrodipicolinate | cytosol | 1.17.1.8 | WP_257876323.1 | -
N-Succinyl-LL-2,6-diaminoheptanedioate amidohydrolase | H2O + N-Succinyl-L-2,6-diaminopimelate → Succinate + LL-2,6-Diaminopimelate | cytosol | 3.5.1.18 | - | -
LL-2,6-Diaminoheptanedioate 2-epimerase | LL-2,6-Diaminopimelate → meso-2,6-Diaminopimelate | cytosol | 5.1.1.7 | - | -
meso-2,6-diaminoheptanedioate:NADP+ oxidoreductase (deaminating) | meso-2,6-Diaminopimelate + H2O + NADP ⇌ L-2-Amino-6-oxopimelate + NADPH + NH3 + H+ | cytosol | 1.4.1.16 | WP_101929191.1 | -
rxn03012 | L-2-Amino-6-oxopimelate → H2O + H+ + tetrahydrodipicolinate | cytosol | 3.5.99.- | - | -
Succinyl-CoA:2,3,4,5-tetrahydropyridine-2,6-dicarboxylate N-succinyltransferase | tetrahydrodipicolinate + H2O + Succinyl-CoA → CoA + N-Succinyl-L-2-amino-6-oxopimelate | cytosol | 2.3.1.117 | WP_101930251.1 | -
2,3,4,5-Tetrahydrodipicolinate:NADP+ oxidoreductase | NADP + tetrahydrodipicolinate ⇌ NADPH + H+ + Dihydrodipicolinate | cytosol | 1.3.1.26 | WP_257876323.1 | -
meso-2,6-diaminoheptanedioate carboxy-lyase (L-lysine-forming) | H+ + meso-2,6-Diaminopimelate → CO2 + L-Lysine | cytosol | 4.1.1.20 | WP_101929613.1 | -
UDP-N-acetylmuramoyl-L-alanyl-D-glutamate:(L)-meso-2,6-diaminoheptanedioate gamma-ligase (ADP-forming) | ATP + meso-2,6-Diaminopimelate + UDP-N-acetylmuramoyl-L-alanyl-D-glutamate → ADP + Phosphate + H+ + UDP-N-acetylmuramoyl-L-alanyl-D-gamma-glutamyl-meso-2-6-diaminopimelate | cytosol | 6.3.2.13 | - | -
UDP-N-acetylmuramoyl-L-alanyl-D-glutamyl-meso-2,6-diaminoheptanedioate:D-alanyl-D-alanine ligase(ADP-forming) | UDP-N-acetylmuramoyl-L-alanyl-D-gamma-glutamyl-meso-2-6-diaminopimelate + ATP + Ala-Ala → ADP + Phosphate + H+ + UDP-N-acetylmuramoyl-L-alanyl-D-glutamyl-6-carboxy-L-lysyl-D-alanyl- D-alanine | cytosol | 6.3.2.10, 6.3.2.15 | WP_101929072.1 | -

Subsystem: Lysine biosynthesis